Pathway: Sulfur cycle - Catellatospora sp. IY07-71
KEGG pathway cati01320
Organism: Catellatospora sp. IY07-71 (Prokaryotes > Bacteria > Actinomycetota > Catellatospora)
Derived from the reference map by orthology, which does not show that the pathway is active here.
Class: Pathway map

Assimilatory sulfate reduction, sulfate => H2S (module M00176, partly present)
Step 1: Sulfate => Adenylyl sulfate. ATP + Sulfate <=> Diphosphate + Adenylyl sulfate (R00529, EC 2.7.7.4). Catalysed by sulfate adenylyltransferase subunit 1: CS0771_10120, CS0771_18140; sulfate adenylyltransferase subunit 2: CS0771_10110, CS0771_18130; sulfate adenylyltransferase: CS0771_05650.
Step 2: Adenylyl sulfate => 3'-Phosphoadenylyl sulfate. Reaction R00509. No gene is listed for this step.
Step 3: 3'-Phosphoadenylyl sulfate => Sulfite. Thioredoxin + 3'-Phosphoadenylyl sulfate <=> Thioredoxin disulfide + Sulfite + Adenosine 3',5'-bisphosphate (R02021, EC 1.8.4.8). Catalysed by phosphoadenosine phosphosulfate reductase: cysH (CS0771_20610).
Step 4: Sulfite => Hydrogen sulfide. Hydrogen sulfide + 3 NADP+ + 3 H2O <=> Sulfite + 3 NADPH + 3 H+ (R00858, EC 1.8.1.2). Catalysed by sulfite reductase (NADPH) flavoprotein alpha-component: CS0771_49170. Alternatively: Hydrogen sulfide + 6 Oxidized ferredoxin + 3 H2O <=> Sulfite + 6 Reduced ferredoxin + 6 H+ (R00859, EC 1.8.7.1). Catalysed by sulfite reductase (ferredoxin): nirA (CS0771_20590).

Further reactions
* Hydrogen sulfide => L-Cysteine. O-Acetyl-L-serine + Hydrogen sulfide <=> L-Cysteine + Acetate (R00897, EC 2.5.1.47). Catalysed by cysteine synthase: cysK_2 (CS0771_15950), CS0771_64660.

Other genes on the map
* CS0771_47840: membrane protein [K16937; EC 1.8.5.2]
* CS0771_53190: membrane protein [K16937; EC 1.8.5.2]

Modules complete in this genome
* Cysteine biosynthesis, serine => cysteine (M00021)
